# Selenocompound metabolism - Rhodococcus sp. P1Y
KEGG pathway rhop00450
Organism: Rhodococcus sp. P1Y (Prokaryotes > Bacteria > Actinomycetota > Rhodococcus)
The steps and any description are KEGG's general ones. This genome's genes are matched to them by orthology.
Class: Metabolism > Metabolism of other amino acids

## Reactions
  L-Selenocysteine => L-Alanine + Hydrogen selenide. L-Selenocysteine + Reduced acceptor <=> Hydrogen selenide + L-Alanine + Acceptor (R03599, EC 4.4.1.16). Catalysed by cysteine desulfurase / selenocysteine lyase: D8W71_16700.
  Selenate => Adenylyl selenate. ATP + Selenate <=> Diphosphate + Adenylyl selenate (R04929, EC 2.7.7.4). Catalysed by bifunctional enzyme CysN/CysC: cysC (D8W71_22955); sulfate adenylyltransferase subunit 1: D8W71_19685; sulfate adenylyltransferase subunit 2: D8W71_19680, cysD (D8W71_22960).
  L-Selenocysteine => L-Selenocystathionine. O-Phosphorylhomoserine + L-Selenocysteine <=> L-Selenocystathionine + Orthophosphate (R04944, EC 2.5.1.48). Catalysed by cystathionine gamma-synthase: D8W71_12510.
  Selenohomocysteine => L-Selenomethionine. Selenohomocysteine + 5-Methyltetrahydropteroyltri-L-glutamate <=> L-Selenomethionine + Tetrahydropteroyltri-L-glutamate (R09365, EC 2.1.1.13, 2.1.1.14). Catalysed by 5-methyltetrahydrofolate--homocysteine methyltransferase: D8W71_02160, metH (D8W71_16995); 5-methyltetrahydropteroyltriglutamate--homocysteine methyltransferase: D8W71_01625.
  L-Selenomethionine => Selenomethionyl-tRNA(Met). ATP + L-Selenomethionine + tRNA(Met) <=> AMP + Diphosphate + Selenomethionyl-tRNA(Met) (R04773, EC 6.1.1.10). Catalysed by methionyl-tRNA synthetase: D8W71_10945.
  L-Selenocysteine => L-Selenocystathionine. O-Succinyl-L-homoserine + L-Selenocysteine <=> L-Selenocystathionine + Succinate (R04946, EC 2.5.1.48). Catalysed by cystathionine gamma-synthase: D8W71_12510.
  Selenate => Selenite. Selenite + H2O + Ferricytochrome c <=> Selenate + Ferrocytochrome c (R07229, EC 1.97.1.9). Catalysed by putative selenate reductase molybdopterin-binding subunit: D8W71_00495, D8W71_13690.
  Selenite => Hydrogen selenide. Hydrogen selenide + 3 NADP+ + 3 H2O <=> Selenite + 3 NADPH + 5 H+ (R03596, EC 1.8.1.9). Catalysed by thioredoxin reductase (NADPH): trxB (D8W71_03675), D8W71_25855.
  Methylselenic acid => Methaneselenol. 2 NADPH + 2 H+ + Methylselenic acid <=> 2 NADP+ + 2 H2O + Methaneselenol (R09372, EC 1.8.1.9). Catalysed by thioredoxin reductase (NADPH): trxB, D8W71_25855.
